Pathway: Sulfur cycle - Spongiibacter sp. IMCC21906
KEGG pathway spoi01320
Organism: Spongiibacter sp. IMCC21906 (Prokaryotes > Bacteria > other Gammaproteobacteria > Spongiibacter)
Derived from the reference map by orthology, which does not show that the pathway is active here.
Class: Pathway map

[Assimilatory sulfate reduction, sulfate => H2S (module M00176, complete in this genome)]
1) Sulfate => Adenylyl sulfate. ATP + Sulfate <=> Diphosphate + Adenylyl sulfate (R00529, EC 2.7.7.4). Catalysed by sulfate adenylyltransferase: IMCC21906_02454.
2) Adenylyl sulfate => 3'-Phosphoadenylyl sulfate. ATP + Adenylyl sulfate <=> ADP + 3'-Phosphoadenylyl sulfate (R00509, EC 2.7.1.25). Catalysed by adenylylsulfate kinase: IMCC21906_02455.
3) 3'-Phosphoadenylyl sulfate => Sulfite. Thioredoxin + 3'-Phosphoadenylyl sulfate <=> Thioredoxin disulfide + Sulfite + Adenosine 3',5'-bisphosphate (R02021, EC 1.8.4.8). Catalysed by phosphoadenosine phosphosulfate reductase: IMCC21906_01795.
4) Sulfite => Hydrogen sulfide. Hydrogen sulfide + 3 NADP+ + 3 H2O <=> Sulfite + 3 NADPH + 3 H+ (R00858, EC 1.8.1.2). Catalysed by sulfite reductase (NADPH) flavoprotein alpha-component: IMCC21906_02489; sulfite reductase (NADPH) hemoprotein beta-component: IMCC21906_02128.

[Further reactions]
* Hydrogen sulfide => L-Cysteine. O-Acetyl-L-serine + Hydrogen sulfide <=> L-Cysteine + Acetate (R00897, EC 2.5.1.47). Catalysed by cysteine synthase: IMCC21906_01469, IMCC21906_02078.

[Modules complete in this genome]
* Cysteine biosynthesis, serine => cysteine (M00021)
* Assimilatory sulfate reduction, sulfate => H2S (M00176)
